Pathway: Streptomycin biosynthesis - Gordonia sp. YC-JH1
KEGG pathway goc00521
Organism: Gordonia sp. YC-JH1 (Prokaryotes > Bacteria > Actinomycetota > Gordonia)
The steps and any description are KEGG's general ones. This genome's genes are matched to them by orthology.
Class: Metabolism > Biosynthesis of other secondary metabolites

[dTDP-L-Rha biosynthesis, Glc-1P => dTDP-L-Rha (module M00793, complete in this genome)]
(1) D-Glucose 1-phosphate => dTDP-glucose. dTTP + D-Glucose 1-phosphate <=> Diphosphate + dTDP-glucose (R02328, EC 2.7.7.24). Catalysed by glucose-1-phosphate thymidylyltransferase: rfbA (CXX93_04995).
(2) dTDP-glucose => dTDP-4-oxo-6-deoxy-D-glucose. dTDP-glucose <=> dTDP-4-oxo-6-deoxy-D-glucose + H2O (R06513, EC 4.2.1.46). Catalysed by dTDP-glucose 4,6-dehydratase: rfbB (CXX93_04990).
(3) dTDP-4-oxo-6-deoxy-D-glucose <=> dTDP-4-dehydro-beta-L-rhamnose (R06514, EC 5.1.3.13). Catalysed by dTDP-4-dehydrorhamnose 3,5-epimerase: CXX93_05000.
(4) dTDP-4-dehydro-beta-L-rhamnose => dTDP-L-rhamnose. dTDP-L-rhamnose + NADP+ <=> dTDP-4-dehydro-beta-L-rhamnose + NADPH + H+ (R02777, EC 1.1.1.133). Catalysed by dTDP-4-dehydrorhamnose reductase: rfbD (CXX93_15680).

[Further reactions]
* D-Glucose 1-phosphate <=> D-Glucose 6-phosphate (R08639, EC 5.4.2.2). Catalysed by phosphoglucomutase: CXX93_07965.
* D-Glucose 6-phosphate <=> 1D-myo-Inositol 3-phosphate (R07324, EC 5.5.1.4). Catalysed by myo-inositol-1-phosphate synthase: CXX93_03295.
* 1D-myo-Inositol 3-phosphate => myo-Inositol. 1D-myo-Inositol 3-phosphate + H2O <=> myo-Inositol + Orthophosphate (R01187, EC 3.1.3.25). Catalysed by myo-inositol-1(or 4)-monophosphatase: CXX93_11125, CXX93_13585.
* D-Glucose => D-Glucose 6-phosphate. ATP + D-Glucose <=> ADP + D-Glucose 6-phosphate (R00299, EC 2.7.1.2). Catalysed by glucokinase: CXX93_10745.

[Modules complete in this genome]
* dTDP-L-Rha biosynthesis, Glc-1P => dTDP-L-Rha (M00793)
